One subsystem of AGORA2 Clostridium hathewayi DSM 13479, a genome-scale metabolic model of Clostridium hathewayi DSM 13479, version 2.01: 14 reactions and 12 genes.

reaction | equation | compartment | EC | gene rule | PMID
NAD Kinase | ATP + NAD+ -> ADP + H+ + NADP+ | cytosol | 2.7.1.23 | g.26553.CDS.1045 | -
NAD kinase (dTTP) | dTTP + NAD+ -> dTDP + H+ + NADP+ | cytosol | 2.7.1.23 | g.26553.CDS.1045 | -
NMN phosphatase | ADP + H+ + NMN -> ATP + N-Ribosylnicotinamide | cytosol | 3.1.3.2 | g.26553.CDS.3629 | -
Purine-Nucleoside Phosphorylase | phosphate + N-Ribosylnicotinamide <-> H+ + Nicotinamide + alpha-D-Ribose 1-phosphate | cytosol | 2.4.2.-, 2.4.2.1 | (g.26553.CDS.403 or g.26553.CDS.212) or g.26553.CDS.1801 | -
nicotinamidase | H2O + Nicotinamide -> Nicotinate + Ammonium | cytosol | 3.5.1.19 | g.26553.CDS.4497 | -
NAPRTase | H+ + Nicotinate + 5-Phospho-alpha-D-ribose 1-diphosphate -> Nicotinate D-ribonucleotide + Diphosphate | cytosol | 2.4.2.11 | g.26553.CDS.2300 | -
Nicotinate-Nucleotide Adenylyltransferase | ATP + H+ + Nicotinate D-ribonucleotide -> Deamino-NAD+ + Diphosphate | cytosol | 2.7.7.1, 2.7.7.18 | - | -
NAD synthase (nh3) | ATP + Deamino-NAD+ + Ammonium -> AMP + H+ + NAD+ + Diphosphate | cytosol | 6.3.1.5, 6.3.5.1 | g.26553.CDS.4209 | -
NAD Synthase (Glutamine-Hydrolysing) | ATP + Deamino-NAD+ + L-glutamine + H2O -> AMP + L-glutamate + H+ + NAD+ + Diphosphate | cytosol | 6.3.5.1 | g.26553.CDS.4209 | -
Nicotinate-nucleotide dimethylbenzimidazole phosphoribosyltransferase | 5,6-Dimethylbenzimidazole + Nicotinate D-ribonucleotide -> N1-(5-Phospho-alpha-D-ribosyl)-5,6-dimethylbenzimidazole + H+ + Nicotinate | cytosol | 2.4.2.21 | g.26553.CDS.5704 | -
nucleotide phosphatase | H+ + Nicotinate + alpha-D-Ribose 1-phosphate <-> Nicotinate D-ribonucleoside + phosphate | cytosol | 2.4.2.1 | g.26553.CDS.212 or g.26553.CDS.403 | -
Nicotinate D-Ribonucleotide Phosphohydrolase | H2O + Nicotinate D-ribonucleotide -> Nicotinate D-ribonucleoside + phosphate | cytosol | 3.1.3.-, 3.1.3.5 | g.26553.CDS.4608 | -
Nicotinamide-D-Ribonucleotide Amidohydrolase | H2O + NMN <-> Ammonium + Nicotinate D-ribonucleotide | cytosol | 3.5.1.42 | g.26553.CDS.1720 | -
Nicotinate-Nucleotide Diphosphorylase (Carboxylating) | 2 H+ + 5-Phospho-alpha-D-ribose 1-diphosphate + quinolinate(2-) -> CO2 + Nicotinate D-ribonucleotide + Diphosphate | cytosol | 2.4.2.19 | g.26553.CDS.906 | -

Genes: g.26553.CDS.1045, g.26553.CDS.4209, g.26553.CDS.2300, g.26553.CDS.3629, g.26553.CDS.4497, g.26553.CDS.5704, g.26553.CDS.906, g.26553.CDS.212, g.26553.CDS.403, g.26553.CDS.4608, g.26553.CDS.1801, g.26553.CDS.1720

Subsystem: NAD metabolism